Synthesis and degradation of ketone bodies in Xanthomonas campestris pv. campestris str. ATCC 33913
Subsystem of KBase model GCF_000007145.1, a genome-scale metabolic model of Xanthomonas campestris pv. campestris str. ATCC 33913. It holds 3 reactions and 4 genes.
The model file names no subsystems; reactions are grouped by the subsystem or pathway that their identifiers have in BiGG, VMH, KEGG or MetaCyc, so a group may be only a fragment of its pathway.

- NAD + (R)-3-Hydroxybutanoate <=> NADH + H+ + Acetoacetate in the cytosol. (R)-3-Hydroxybutanoate:NAD+ oxidoreductase (EC 1.1.1.30), encoded by XCC2162. KEGG R01361.
- Succinyl-CoA + Acetoacetate <=> Succinate + Acetoacetyl-CoA in the cytosol. succinyl-CoA:acetoacetate CoA-transferase (EC 2.8.3.5), encoded by XCC0628 or XCC0627. KEGG R00410.
- HMG-CoA <=> Acetyl-CoA + Acetoacetate in the cytosol. (S)-3-hydroxy-3-methylglutaryl-CoA acetoacetate-lyase (acetyl-CoA-forming) (EC 4.1.3.4), encoded by XCC1832. KEGG R01360.